One subsystem of Methylobacterium_sp__Leaf92_SEED_model (roschlec/phdproject), a genome-scale metabolic model of Methylobacterium sp. Leaf92: 17 reactions and 22 genes.
The model file names no subsystems; reactions are grouped by the subsystem or pathway that their identifiers have in BiGG, VMH, KEGG or MetaCyc, so a group may be only a fragment of its pathway.

reaction | equation | compartment | EC | gene rule | PMID
5-Amino-2-oxopentanoate:2-oxoglutarate aminotransferase | 2-Oxoglutarate + L-histidinol-phosphate ⇌ L-Glutamate + imidazole acetol-phosphate | cytosol_0 | 2.6.1.9 | unknown gene and fig|1736248.4.peg.4403 | -
N-Formyl-L-glutamate amidohydrolase | H2O + N-Formyl-L-glutamate ⇌ L-Glutamate + Formate | cytosol_0 | 3.5.1.68 | fig|1736248.4.peg.461 | -
N-Formimino-L-glutamate formiminohydrolase | L-Glutamate + Formamide → H2O + N-Formimino-L-glutamate | cytosol_0 | 3.5.3.8 | fig|1736248.4.peg.1097 | -
5-Formiminotetrahydrofolate:L-glutamate N-formiminotransferase | L-Glutamate + 5-Formiminotetrahydrofolate ⇌ Tetrahydrofolate + N-Formimino-L-glutamate | cytosol_0 | 2.1.2.5 | fig|1736248.4.peg.4356 or fig|1736248.4.peg.1069 or fig|1736248.4.peg.3526 | -
N-Formyl-L-aspartate amidohydrolase | H2O + N-Formyl-L-aspartate ⇌ L-Aspartate + Formate | cytosol_0 | 3.5.1.15, 3.5.1.8 | fig|1736248.4.peg.2075 | -
1 5 phospho D ribosyl ATP diphosphate phospho alpha D ribosyl transferase | ATP + PRPP → PPi + H+ + Phosphoribosyl-ATP | cytosol_0 | 2.4.2.17 | fig|1736248.4.peg.4502 or (unknown gene and fig|1736248.4.peg.4501) | -
Phosphoribosyl-ATP pyrophosphohydrolase | H2O + Phosphoribosyl-ATP → PPi + 2 H+ + Phosphoribosyl-AMP | cytosol_0 | 3.6.1.31 | fig|1736248.4.peg.1526 and fig|1736248.4.peg.1082 | -
1-(5-phospho-D-ribosyl)-AMP 1,6-hydrolase | H2O + Phosphoribosyl-AMP ⇌ phosphoribosylformiminoaicar-phosphate | cytosol_0 | 3.5.4.19 | fig|1736248.4.peg.1526 and fig|1736248.4.peg.1082 | -
N 5 Phospho D ribosylformimino 5 amino 1 5 phospho D ribosyl 4 imidazolecarboxamide ketol isomerase | H+ + phosphoribosylformiminoaicar-phosphate ⇌ phosphoribulosylformimino-AICAR-phosphate | cytosol_0 | 5.3.1.16 | fig|1736248.4.peg.1080 | -
Imidazole-glycerol-3-phosphate synthase | L-Glutamine + phosphoribulosylformimino-AICAR-phosphate → L-Glutamate + 2 H+ + D-erythro-imidazol-glycerol-phosphate + AICAR | cytosol_0 | 2.4.2.-, 4.1.3.-, 4.3.2.10 | fig|1736248.4.peg.1079 and fig|1736248.4.peg.1081 | -
D-erythro-1-(Imidazol-4-yl)glycerol 3-phosphate hydro-lyase | D-erythro-imidazol-glycerol-phosphate → H2O + imidazole acetol-phosphate | cytosol_0 | 4.2.1.19 | fig|1736248.4.peg.1077 | -
L-Histidinol-phosphate phosphohydrolase | H2O + L-histidinol-phosphate → Phosphate + L-Histidinol | cytosol_0 | 3.1.3.15 | fig|1736248.4.peg.3928 or fig|1736248.4.peg.1893 | -
L-Histidinol:NAD+ oxidoreductase | NAD + L-Histidinol ⇌ NADH + H+ + L-Histidinal | cytosol_0 | 1.1.1.23 | fig|1736248.4.peg.3303 or fig|1736248.4.peg.3303 | -
L-Histidinal:NAD+ oxidoreductase | H2O + NAD + L-Histidinal → NADH + 2 H+ + L-Histidine | cytosol_0 | 1.1.1.23 | fig|1736248.4.peg.3303 or fig|1736248.4.peg.3303 | -
L histidine carboxy lyase histamine forming | H+ + L-Histidine ⇌ CO2 + Histamine | cytosol_0 | 4.1.1.22, 4.1.1.28 | fig|1736248.4.peg.4182 or fig|1736248.4.peg.3956 | -
4-imidazolone-5-propanoate amidohydrolase | H2O + H+ + 4-Imidazolone-5-propanoate → N-Formimino-L-glutamate | cytosol_0 | 3.5.2.7 | fig|1736248.4.peg.2169 | -
Imidazole acetaldehyde:NAD+ oxidoreductase | H2O + NAD + Imidazole acetaldehyde → NADH + 2 H+ + 4-Imidazoleacetate | cytosol_0 | 1.2.1.3 | fig|1736248.4.peg.4889 | -

Subsystem: Histidine metabolism